Retinol metabolism in Lactobacillus fermentum (strain NBRC 3956 / LMG 18251)
Subsystem of Path2Models BMID000000140872, a genome-scale metabolic model of Lactobacillus fermentum (strain NBRC 3956 / LMG 18251). It holds 2 reactions and 3 genes.
The model assigns no subsystems; reactions are grouped by the KEGG pathway of their KEGG reaction, so a group may be only a fragment of its pathway. Arrows are two-way because the pipeline did not curate directions.

1. retinol:NAD+ oxidoreductase, EC 1.1.1.1, 1.1.1.105
   H(+) + NADH(2-) + retinal <-> all-trans-retinol + NAD(+)  (intracellular)
   Genes: LAF_0169 or LAF_1528 or LAF_1579

2. retinol: NADP+ oxidoreductase, EC 1.1.1.-, 1.1.1.105, 1.1.1.300
   H(+) + retinal + NADPH <-> all-trans-retinol + NADP(+)  (intracellular)
   Genes: LAF_0169 or LAF_1528 or LAF_1579

Genes: LAF_0169, LAF_1528, LAF_1579